One subsystem of Model Exported from COBRA Toolbox (sybirg/S12_gem), a genome-scale metabolic model of an organism or community that the file does not name: 9 reactions and 13 genes.

1. 3-hydroxyadipyl-CoA dehydrogenase
   (3S)-hydroxyadipyl-CoA + NAD+ ⇌ 3-oxoadipyl-CoA + NADH + H+  (unknownCompartment1)
   Genes: RPPX_RS22170
   Evidence: PMID 20660314

2. beta-ketoadipyl-CoA thiolase;3-oxoadipyl-CoA thiolase;beta-ketoadipyl CoA thiolase;succinyl-CoA:acetyl-CoA C-succinyltransferase
   3-oxoadipyl-CoA + CoA → acetyl-CoA + succinyl-CoA  (unknownCompartment1)
   Genes: RPPX_RS14600 or RPPX_RS22180

3. 2,3-dehydroadipyl-CoA hydratase
   (3S)-hydroxyadipyl-CoA ⇌ trans-2,3-dehydroadipyl-coA + H2O  (unknownCompartment1)
   Genes: RPPX_RS22160

4. phenylacetate-CoA ligase;phenylacetyl-CoA ligase
   ATP + CoA + phenylacetate → AMP + phenylacetyl-CoA + diphosphate  (unknownCompartment1)
   Genes: RPPX_RS22185

5. phenylacetyl-CoA 1,2-epoxidase;ring 1,2-phenylacetyl-CoA epoxidase
   phenylacetyl-CoA + NADPH + oxygen + H+ → 2-(1,2-epoxy-1,2-dihydrophenyl)acetyl-CoA + NADP+ + H2O  (unknownCompartment1)
   Genes: RPPX_RS22190 or RPPX_RS22195 or RPPX_RS22200 or RPPX_RS22210

6. 1,2-epoxyphenylacetyl-CoA isomerase
   2-(1,2-epoxy-1,2-dihydrophenyl)acetyl-CoA ⇌ 2-oxepin-2(3H)-ylideneacetyl-CoA  (unknownCompartment1)
   Genes: RPPX_RS22165 or RPPX_RS25310 or RPPX_RS25340

7. oxepin-CoA hydrolase
   2-oxepin-2(3H)-ylideneacetyl-CoA + H2O → 3-oxo-5,6-didehydrosuberyl-CoA semialdehyde  (unknownCompartment1)
   Genes: RPPX_RS22230

8. 3-oxo-5,6-dehydrosuberyl-CoA semialdehyde dehydrogenase
   3-oxo-5,6-didehydrosuberyl-CoA semialdehyde + NADP+ + H2O → 3-oxo-5,6-didehydrosuberyl-CoA + NADPH + 2 H+  (unknownCompartment1)
   Genes: RPPX_RS22230

9. 3-oxo-5,6-dehydrosuberyl-CoA thiolase;3-oxoacyl CoA thiolase;3-ketoacyl-CoA thiolase, peroxisomal
   CoA + 3-oxo-5,6-didehydrosuberyl-CoA → acetyl-CoA + trans-2,3-dehydroadipyl-coA  (unknownCompartment1)
   Genes: RPPX_RS22180
   Evidence: PMID 20660314

Subsystem: phenylacetate degradation I (aerobic)